Inositol phosphate metabolism in Bacillus velezensis UCMB5036
Subsystem of AGORA2 Bacillus velezensis UCMB5036, a genome-scale metabolic model of Bacillus velezensis UCMB5036, version 2.01. It holds 10 reactions and 7 genes.

1. Myo-Inositol 1-Phosphatase (MI1PP), EC 3.1.3.25
   H2O + 1D-myo-inositol 1-phosphate(2-) → myo-inositol + phosphate  (cytosol)
   Genes: Bacillus_velezensis_UCMB5036__.RAST.CDS.1456 or Bacillus_velezensis_UCMB5036__.RAST.CDS.167
   Rhea 27673; KEGG R01185; MetaNetX MNXR101570

2. inositol 2 dehydrogenase (INS2D), EC 1.1.1.18
   myo-inositol + NAD+ → 2-Inosose + H+ + NADH  (cytosol)
   MetaNetX MNXR3109

3. 2-Inosose dehydratase (2INSD), EC 4.2.1.44
   2-Inosose → D-2,3-Diketo 4-deoxy-epi-inositol + H2O  (cytosol)
   Genes: Bacillus_velezensis_UCMB5036__.RAST.CDS.3769
   MetaNetX MNXR73960

4. D-2,3-Diketo 4-deoxy-epi-inositol dehydratase (DKDID), EC 3.7.1
   D-2,3-Diketo 4-deoxy-epi-inositol + H2O → 2-deoxy-5-keto-D-gluconic acid + H+  (cytosol)
   Genes: Bacillus_velezensis_UCMB5036__.RAST.CDS.3770
   MetaNetX MNXR87216

5. 5-deoxy-glucuronate isomerase (EC 5.3.1.-) (5DGCLURI), EC 5.3.1.30
   5-Deoxy glucuronic acid ⇌ 2-deoxy-5-keto-D-gluconic acid  (cytosol)
   Genes: Bacillus_velezensis_UCMB5036__.RAST.CDS.3772
   MetaNetX MNXR18179

6. 2-Deoxy-5-Keto-D-gluconate kinase (D5KGK), EC 2.7.1.92
   ATP + 2-deoxy-5-keto-D-gluconic acid → ADP + 6-phosphonato-5-dehydro-2-deoxy-D-gluconate(3-) + H+  (cytosol)
   Genes: Bacillus_velezensis_UCMB5036__.RAST.CDS.3772 and Bacillus_velezensis_UCMB5036__.RAST.CDS.3771
   MetaNetX MNXR8291

7. 2-Deoxy-5-keto-D-gluconate 6-phosphate aldolase (D5KGPA), EC 4.1.2.29
   6-phosphonato-5-dehydro-2-deoxy-D-gluconate(3-) → Dihydroxyacetone phosphate + 3-oxopropanoate  (cytosol)
   Genes: Bacillus_velezensis_UCMB5036__.RAST.CDS.3764
   MetaNetX MNXR7164

8. D-2,3-Dikety 4-deoxy-epi-inisitol dehydratase (DKDID2), EC 3.7.1.22
   D-2,3-Diketo 4-deoxy-epi-inositol + H2O → 5-Deoxy glucuronic acid + H+  (cytosol)
   Genes: Bacillus_velezensis_UCMB5036__.RAST.CDS.3770
   MetaNetX MNXR75503

9. Myo-Inositol 3-Phosphatase (MI3PP), EC 3.1.3.25
   H2O + 1D-myo-inositol 3-phosphate(2-) → myo-inositol + phosphate  (cytosol)
   Genes: Bacillus_velezensis_UCMB5036__.RAST.CDS.1456 or Bacillus_velezensis_UCMB5036__.RAST.CDS.167
   Rhea 30742; KEGG R01187; MetaNetX MNXR101574

10. Myo-Inositol 4-Phosphatase (MI4PP), EC 3.1.3.25
   H2O + 1D-myo-inositol 4-phosphate(2-) → myo-inositol + phosphate  (cytosol)
   Genes: Bacillus_velezensis_UCMB5036__.RAST.CDS.1456 or Bacillus_velezensis_UCMB5036__.RAST.CDS.167
   Rhea 30738; KEGG R01186; MetaNetX MNXR101579

Genes: Bacillus_velezensis_UCMB5036__.RAST.CDS.3769, Bacillus_velezensis_UCMB5036__.RAST.CDS.3772, Bacillus_velezensis_UCMB5036__.RAST.CDS.3771, Bacillus_velezensis_UCMB5036__.RAST.CDS.3764, Bacillus_velezensis_UCMB5036__.RAST.CDS.3770, Bacillus_velezensis_UCMB5036__.RAST.CDS.1456, Bacillus_velezensis_UCMB5036__.RAST.CDS.167